Pathway: Glycine, serine and threonine metabolism - Pseudomonas sp. MRSN12121
KEGG pathway psem00260
Organism: Pseudomonas sp. MRSN12121 (Prokaryotes > Bacteria > other Gammaproteobacteria > Pseudomonas)
Derived from the reference map by orthology, which does not show that the pathway is active here.
Class: Metabolism > Amino acid metabolism

Betaine degradation, bacteria, betaine => pyruvate (module M00975, complete in this genome)
(1) Betaine => N,N-Dimethylglycine. Betaine + NADH + H+ + Oxygen <=> N,N-Dimethylglycine + NAD+ + Formaldehyde + H2O (R13016, EC 1.14.13.251). Catalysed by glycine betaine monooxygenase A: TO66_29040; glycine betaine monooxygenase B: TO66_29035.
(2) N,N-Dimethylglycine => Sarcosine. N,N-Dimethylglycine + 2 Oxidized ferredoxin + H2O <=> Sarcosine + Formaldehyde + 2 Reduced ferredoxin + 2 H+ (R13028, EC 1.5.7.3). Catalysed by N,N-dimethylglycine/sarcosine dehydrogenase: TO66_29060; N,N-dimethylglycine/sarcosine dehydrogenase ferredoxin subunit: TO66_29055; N,N-dimethylglycine/sarcosine catabolism electron transfer flavoprotein subunit alpha: TO66_29050; N,N-dimethylglycine/sarcosine catabolism electron transfer flavoprotein subunit beta: TO66_29045.
(3) Sarcosine => Glycine. Sarcosine + H2O + Oxygen <=> Glycine + Formaldehyde + Hydrogen peroxide (R00610, EC 1.5.3.1). Catalysed by sarcosine oxidase: TO66_11590; sarcosine oxidase, subunit alpha: TO66_28990; sarcosine oxidase, subunit beta: TO66_29000; sarcosine oxidase, subunit delta: TO66_28995; sarcosine oxidase, subunit gamma: TO66_28985. Alternatively: Sarcosine + Tetrahydrofolate + Oxygen <=> Glycine + 5,10-Methylenetetrahydrofolate + Hydrogen peroxide (R12967, EC 1.5.3.24). Catalysed by sarcosine oxidase, subunit alpha: TO66_28990; sarcosine oxidase, subunit beta: TO66_29000; sarcosine oxidase, subunit delta: TO66_28995; sarcosine oxidase, subunit gamma: TO66_28985. Alternatively: Sarcosine + 2 Oxidized ferredoxin + H2O <=> Glycine + Formaldehyde + 2 Reduced ferredoxin + 2 H+ (R13029, EC 1.5.7.3). Catalysed by N,N-dimethylglycine/sarcosine dehydrogenase: TO66_29060; N,N-dimethylglycine/sarcosine dehydrogenase ferredoxin subunit: TO66_29055; N,N-dimethylglycine/sarcosine catabolism electron transfer flavoprotein subunit alpha: TO66_29050; N,N-dimethylglycine/sarcosine catabolism electron transfer flavoprotein subunit beta: TO66_29045.
(4) Glycine <=> L-Serine. 5,10-Methylenetetrahydrofolate + Glycine + H2O <=> Tetrahydrofolate + L-Serine (R00945, EC 2.1.2.1). Catalysed by glycine hydroxymethyltransferase: glyA (TO66_27175), glyA (TO66_29005).
(5) L-Serine => Pyruvate. L-Serine <=> Pyruvate + Ammonia (R00220, EC 4.3.1.17, 4.3.1.19). Catalysed by L-serine dehydratase: TO66_05015, TO66_24190, TO66_29140; threonine dehydratase: TO66_29820; L-serine/L-threonine ammonia-lyase: TO66_13545.

Threonine biosynthesis, aspartate => homoserine => threonine (module M00018, complete in this genome)
(1) L-Aspartate => 4-Phospho-L-aspartate. ATP + L-Aspartate <=> ADP + 4-Phospho-L-aspartate (R00480, EC 2.7.2.4). Catalysed by aspartate kinase: TO66_23530.
(2) 4-Phospho-L-aspartate => L-Aspartate 4-semialdehyde. L-Aspartate 4-semialdehyde + Orthophosphate + NADP+ <=> 4-Phospho-L-aspartate + NADPH + H+ (R02291, EC 1.2.1.11). Catalysed by aspartate-semialdehyde dehydrogenase: TO66_10515.
(3) L-Aspartate 4-semialdehyde <=> L-Homoserine. L-Homoserine + NAD+ <=> L-Aspartate 4-semialdehyde + NADH + H+ (R01773, EC 1.1.1.3). Catalysed by homoserine dehydrogenase: TO66_05550. Alternatively: L-Homoserine + NADP+ <=> L-Aspartate 4-semialdehyde + NADPH + H+ (R01775, EC 1.1.1.3). Catalysed by homoserine dehydrogenase: TO66_05550.
(4) L-Homoserine => O-Phospho-L-homoserine. ATP + L-Homoserine <=> ADP + O-Phospho-L-homoserine (R01771, EC 2.7.1.39). Catalysed by phosphoserine / homoserine phosphotransferase: thrH (TO66_09515); homoserine kinase type II: TO66_00390.
(5) O-Phospho-L-homoserine => L-Threonine. O-Phospho-L-homoserine + H2O <=> L-Threonine + Orthophosphate (R01466, EC 4.2.3.1). Catalysed by threonine synthase: TO66_05555.

Serine biosynthesis, glycerate-3P => serine (module M00020, complete in this genome)
(1) 3-Phospho-D-glycerate <=> 3-Phosphonooxypyruvate. 3-Phospho-D-glycerate + NAD+ <=> 3-Phosphonooxypyruvate + NADH + H+ (R01513, EC 1.1.1.95). Catalysed by D-3-phosphoglycerate dehydrogenase / 2-oxoglutarate reductase: TO66_29855.
(2) 3-Phosphonooxypyruvate <=> O-Phospho-L-serine. O-Phospho-L-serine + 2-Oxoglutarate <=> 3-Phosphonooxypyruvate + L-Glutamate (R04173, EC 2.6.1.52). Catalysed by phosphoserine aminotransferase: TO66_22595.
(3) O-Phospho-L-serine => L-Serine. O-Phospho-L-serine + H2O <=> L-Serine + Orthophosphate (R00582, EC 3.1.3.3). Catalysed by phosphoserine phosphatase: TO66_02640; phosphoserine / homoserine phosphotransferase: thrH.

Betaine biosynthesis, choline => betaine (module M00555, complete in this genome)
(1) Choline => Betaine aldehyde. Choline + Acceptor <=> Betaine aldehyde + Reduced acceptor (R01025, EC 1.1.99.1). Catalysed by choline dehydrogenase: TO66_29175.
(2) Betaine aldehyde => Betaine. Betaine aldehyde + NAD+ + H2O <=> Betaine + NADH + 2 H+ (R02565, EC 1.2.1.8). Catalysed by betaine-aldehyde dehydrogenase: TO66_24625, TO66_27765, TO66_29170. Alternatively: Betaine aldehyde + NADP+ + H2O <=> Betaine + NADPH + 2 H+ (R02566, EC 1.2.1.8). Catalysed by betaine-aldehyde dehydrogenase: TO66_24625, TO66_27765, TO66_29170.

Glycine cleavage system (module M00621, complete in this genome)
(1) Glycine + Lipoylprotein <=> [Protein]-S8-aminomethyldihydrolipoyllysine + CO2 (R03425, EC 1.4.4.2). Catalysed by glycine cleavage system P protein (glycine dehydrogenase): TO66_24185, TO66_30045.
(2) [Protein]-S8-aminomethyldihydrolipoyllysine + Tetrahydrofolate <=> Dihydrolipoylprotein + 5,10-Methylenetetrahydrofolate + Ammonia (R04125, EC 2.1.2.10). Catalysed by glycine cleavage system T protein (aminomethyltransferase): gcvT (TO66_24195), TO66_30060.
(3) Dihydrolipoylprotein => Lipoylprotein. Dihydrolipoylprotein + NAD+ <=> Lipoylprotein + NADH + H+ (R03815, EC 1.8.1.4). Catalysed by dihydrolipoyl dehydrogenase: TO66_08560, TO66_12325, TO66_31455.
(4) From the substrate of step 2: Glycine + Tetrahydrofolate => Ammonia + 5,10-Methylenetetrahydrofolate. Glycine + Tetrahydrofolate + NAD+ <=> 5,10-Methylenetetrahydrofolate + Ammonia + CO2 + NADH + H+ (R01221, EC 1.4.1.27). Catalysed by glycine cleavage system P protein (glycine dehydrogenase): TO66_24185, TO66_30045; dihydrolipoyl dehydrogenase: TO66_08560, TO66_12325, TO66_31455; glycine cleavage system T protein (aminomethyltransferase): gcvT, TO66_30060; glycine cleavage system H protein: TO66_24180, TO66_30055.

Cysteine biosynthesis, homocysteine + serine => cysteine (module M00338, complete in this genome)
(1) L-Serine + L-Homocysteine => L-Cystathionine. L-Serine + L-Homocysteine <=> L-Cystathionine + H2O (R01290, EC 4.2.1.22). Catalysed by cystathionine beta-synthase: TO66_08620.
(2) L-Cystathionine <=> L-Cysteine. L-Cystathionine + H2O <=> L-Cysteine + Ammonia + 2-Oxobutanoate (R01001, EC 4.4.1.1). Catalysed by cystathionine gamma-lyase: TO66_08615.

Further reactions
* L-Aspartate 4-semialdehyde => L-2,4-Diaminobutanoate. L-Glutamate + L-Aspartate 4-semialdehyde <=> 2-Oxoglutarate + L-2,4-Diaminobutanoate (R06977, EC 2.6.1.76). Catalysed by diaminobutyrate-2-oxoglutarate transaminase: TO66_16040, TO66_21975.
* L-Threonine <=> Glycine. L-Threonine <=> Glycine + Acetaldehyde (R00751, EC 4.1.2.48). Catalysed by threonine aldolase: TO66_23540, TO66_29015.
* Aminoacetone => Methylglyoxal. Aminoacetone + H2O + Oxygen <=> Methylglyoxal + Ammonia + Hydrogen peroxide (R02529, EC 1.4.3.4). Catalysed by monoamine oxidase: TO66_18665.
* Glycine => Guanidinoacetate. L-Arginine + Glycine <=> L-Ornithine + Guanidinoacetate (R00565, EC 2.1.4.1). Catalysed by glycine amidinotransferase: TO66_08450.
* Glycine <=> L-Allothreonine. L-Allothreonine <=> Glycine + Acetaldehyde (R06171, EC 4.1.2.48). Catalysed by threonine aldolase: TO66_23540, TO66_29015.
* L-Allothreonine => L-2-Amino-3-oxobutanoic acid. L-Allothreonine + NADP+ <=> L-2-Amino-3-oxobutanoic acid + NADPH + H+ (R10851, EC 1.1.1.381). Catalysed by 3-hydroxy acid dehydrogenase / malonic semialdehyde reductase: TO66_02890.
* L-Threonine => 2-Oxobutanoate. L-Threonine <=> 2-Oxobutanoate + Ammonia (R00996, EC 4.3.1.19). Catalysed by threonine dehydratase: TO66_29820; L-serine/L-threonine ammonia-lyase: TO66_13545.
* L-Serine <=> D-Serine (R00589, EC 5.1.1.10). Catalysed by amino-acid racemase: TO66_14205.
* D-Serine <=> Pyruvate. D-Serine <=> Pyruvate + Ammonia (R00221, EC 4.3.1.18). Catalysed by D-serine dehydratase: TO66_11860.
* L-Serine => L-Cysteine. L-Serine + Hydrogen sulfide <=> L-Cysteine + H2O (R00891, EC 4.2.1.22). Catalysed by cystathionine beta-synthase: TO66_08620.
* L-Serine => Phosphatidylserine. CDP-diacylglycerol + L-Serine <=> CMP + Phosphatidylserine (R01800, EC 2.7.8.8). Catalysed by CDP-diacylglycerol---serine O-phosphatidyltransferase: pssA (TO66_17190); CDP-diacylglycerol---serine O-phosphatidyltransferase: TO66_26640.
* L-Serine => L-Tryptophan. L-Serine + Indoleglycerol phosphate <=> L-Tryptophan + D-Glyceraldehyde 3-phosphate + H2O (R02722, EC 4.2.1.20). Catalysed by tryptophan synthase alpha chain: trpA (TO66_00175); tryptophan synthase beta chain: TO66_00180.
* D-Glycerate <=> Hydroxypyruvate. D-Glycerate + NAD+ <=> Hydroxypyruvate + NADH + H+ (R01388, EC 1.1.1.29, 1.1.1.81). Catalysed by glycerate dehydrogenase: TO66_25990; glyoxylate/hydroxypyruvate/2-ketogluconate reductase: TO66_05065; glyoxylate/hydroxypyruvate reductase: TO66_21775.
* D-Glycerate <=> Hydroxypyruvate. D-Glycerate + NADP+ <=> Hydroxypyruvate + NADPH + H+ (R01392, EC 1.1.1.79, 1.1.1.81). Catalysed by glyoxylate/hydroxypyruvate/2-ketogluconate reductase: TO66_05065; glyoxylate/hydroxypyruvate reductase: TO66_21775.
* D-Glycerate => 2-Phospho-D-glycerate. D-Glycerate + ATP <=> 2-Phospho-D-glycerate + ADP (R08572, EC 2.7.1.165). Catalysed by glycerate 2-kinase: TO66_17425; glycerate 2-kinase: TO66_08400.
* 2-Phospho-D-glycerate <=> 3-Phospho-D-glycerate (R01518, EC 5.4.2.12). Catalysed by 2,3-bisphosphoglycerate-independent phosphoglycerate mutase: TO66_01790.

Modules complete in this genome
* Serine biosynthesis, glycerate-3P => serine (M00020)
* Cysteine biosynthesis, homocysteine + serine => cysteine (M00338)
* Threonine biosynthesis, aspartate => homoserine => threonine (M00018)
* Betaine biosynthesis, choline => betaine (M00555)
* Glycine cleavage system (M00621)
* Betaine degradation, bacteria, betaine => pyruvate (M00975)
